Biosynthesis of amino acids - Sphingomonas sinipercae
KEGG pathway ssin01230
Organism: Sphingomonas sinipercae (Prokaryotes > Bacteria > Alphaproteobacteria > Sphingomonas)
Genes are placed on KEGG's reference pathway by orthology. The organism may not use every step.
Class: Pathway map

Glycolysis, core module involving three-carbon compounds (module M00002, complete in this genome)
1) Glycerone phosphate <=> D-Glyceraldehyde 3-phosphate. D-Glyceraldehyde 3-phosphate <=> Glycerone phosphate (R01015, EC 5.3.1.1). Catalysed by triosephosphate isomerase (TIM): G7078_05115.
2) D-Glyceraldehyde 3-phosphate <=> 3-Phospho-D-glyceroyl phosphate. D-Glyceraldehyde 3-phosphate + Orthophosphate + NAD+ <=> 3-Phospho-D-glyceroyl phosphate + NADH + H+ (R01061, EC 1.2.1.12). Catalysed by glyceraldehyde 3-phosphate dehydrogenase (phosphorylating): gap (G7078_04910).
3) 3-Phospho-D-glyceroyl phosphate <=> 3-Phospho-D-glycerate. ATP + 3-Phospho-D-glycerate <=> ADP + 3-Phospho-D-glyceroyl phosphate (R01512, EC 2.7.2.3). Catalysed by phosphoglycerate kinase: G7078_04915.
4) 3-Phospho-D-glycerate <=> 2-Phospho-D-glycerate. 2-Phospho-D-glycerate <=> 3-Phospho-D-glycerate (R01518, EC 5.4.2.11). Catalysed by 2,3-bisphosphoglycerate-dependent phosphoglycerate mutase: gpmA (G7078_10720).
5) 2-Phospho-D-glycerate <=> Phosphoenolpyruvate. 2-Phospho-D-glycerate <=> Phosphoenolpyruvate + H2O (R00658, EC 4.2.1.11). Catalysed by enolase 1/2/3: eno (G7078_05970).
6) Phosphoenolpyruvate => Pyruvate. ATP + Pyruvate <=> ADP + Phosphoenolpyruvate (R00200, EC 2.7.1.40). Catalysed by pyruvate kinase: pyk (G7078_03290).

Pentose phosphate pathway, non-oxidative phase, fructose-6P => ribose-5P (module M00007, complete in this genome)
1) D-Fructose 6-phosphate + D-Glyceraldehyde 3-phosphate <=> D-Erythrose 4-phosphate + D-Xylulose 5-phosphate (R01067, EC 2.2.1.1). Catalysed by transketolase: tkt (G7078_04905).
2) D-Erythrose 4-phosphate + D-Fructose 6-phosphate <=> Sedoheptulose 7-phosphate + D-Glyceraldehyde 3-phosphate. Sedoheptulose 7-phosphate + D-Glyceraldehyde 3-phosphate <=> D-Erythrose 4-phosphate + D-Fructose 6-phosphate (R08575, EC 2.2.1.2). Catalysed by transaldolase: fsa (G7078_05820).
3) Sedoheptulose 7-phosphate + D-Glyceraldehyde 3-phosphate <=> D-Ribose 5-phosphate + D-Xylulose 5-phosphate (R01641, EC 2.2.1.1). Catalysed by transketolase: tkt.
4) D-Xylulose 5-phosphate <=> D-Ribulose 5-phosphate. D-Ribulose 5-phosphate <=> D-Xylulose 5-phosphate (R01529, EC 5.1.3.1). Catalysed by ribulose-phosphate 3-epimerase: G7078_01445.
5) D-Ribulose 5-phosphate <=> D-Ribose 5-phosphate. D-Ribose 5-phosphate <=> D-Ribulose 5-phosphate (R01056, EC 5.3.1.6). Catalysed by ribose 5-phosphate isomerase B: rpiB (G7078_04525).

Serine biosynthesis, glycerate-3P => serine (module M00020, complete in this genome)
1) 3-Phospho-D-glycerate <=> 3-Phosphonooxypyruvate. 3-Phospho-D-glycerate + NAD+ <=> 3-Phosphonooxypyruvate + NADH + H+ (R01513, EC 1.1.1.95). Catalysed by D-3-phosphoglycerate dehydrogenase / 2-oxoglutarate reductase: G7078_03495.
2) 3-Phosphonooxypyruvate <=> O-Phospho-L-serine. O-Phospho-L-serine + 2-Oxoglutarate <=> 3-Phosphonooxypyruvate + L-Glutamate (R04173, EC 2.6.1.52). Catalysed by phosphoserine aminotransferase: G7078_03490.
3) O-Phospho-L-serine => L-Serine. O-Phospho-L-serine + H2O <=> L-Serine + Orthophosphate (R00582, EC 3.1.3.3). Catalysed by phosphoserine phosphatase: serB (G7078_07120).

Citrate cycle, first carbon oxidation, oxaloacetate => 2-oxoglutarate (module M00010, complete in this genome)
1) Oxaloacetate + Acetyl-CoA => Citrate. Citrate + CoA <=> Acetyl-CoA + H2O + Oxaloacetate (R00351, EC 2.3.3.1). Catalysed by citrate synthase: G7078_05075.
2) Citrate => Isocitrate. Citrate <=> cis-Aconitate + H2O (R01325, EC 4.2.1.3). Catalysed by aconitate hydratase A / 2-methylisocitrate dehydratase: acnA (G7078_02985). Then: Isocitrate <=> cis-Aconitate + H2O (R01900, EC 4.2.1.3). Catalysed by aconitate hydratase A / 2-methylisocitrate dehydratase: acnA. Alternatively: Citrate <=> Isocitrate (R01324, EC 4.2.1.3). Catalysed by aconitate hydratase A / 2-methylisocitrate dehydratase: acnA.
3) Isocitrate => 2-Oxoglutarate. Isocitrate + NADP+ <=> Oxalosuccinate + NADPH + H+ (R01899, EC 1.1.1.42). Catalysed by isocitrate dehydrogenase: G7078_06840. Then: Oxalosuccinate <=> 2-Oxoglutarate + CO2 (R00268, EC 1.1.1.42). Catalysed by isocitrate dehydrogenase: G7078_06840. Alternatively: Isocitrate + NADP+ <=> 2-Oxoglutarate + CO2 + NADPH + H+ (R00267, EC 1.1.1.42). Catalysed by isocitrate dehydrogenase: G7078_06840.

Cysteine biosynthesis, serine => cysteine (module M00021, complete in this genome)
1) L-Serine => O-Acetyl-L-serine. L-Serine + Acetyl-CoA <=> O-Acetyl-L-serine + CoA (R00586, EC 2.3.1.30). Catalysed by serine O-acetyltransferase: cysE (G7078_09150).
2) O-Acetyl-L-serine + Hydrogen sulfide => L-Cysteine. O-Acetyl-L-serine + Hydrogen sulfide <=> L-Cysteine + Acetate (R00897, EC 2.5.1.47). Catalysed by cysteine synthase: cysK (G7078_08680).

Lysine biosynthesis, succinyl-DAP pathway, aspartate => lysine (module M00016, partly present)
1) L-Aspartate => 4-Phospho-L-aspartate. ATP + L-Aspartate <=> ADP + 4-Phospho-L-aspartate (R00480, EC 2.7.2.4). Catalysed by aspartate kinase: G7078_10445.
2) 4-Phospho-L-aspartate => L-Aspartate 4-semialdehyde. L-Aspartate 4-semialdehyde + Orthophosphate + NADP+ <=> 4-Phospho-L-aspartate + NADPH + H+ (R02291, EC 1.2.1.11). Catalysed by aspartate-semialdehyde dehydrogenase: G7078_07500.
3) L-Aspartate 4-semialdehyde => (2S,4S)-4-Hydroxy-2,3,4,5-tetrahydrodipicolinate. L-Aspartate 4-semialdehyde + Pyruvate <=> (2S,4S)-4-Hydroxy-2,3,4,5-tetrahydrodipicolinate + H2O (R10147, EC 4.3.3.7). Catalysed by 4-hydroxy-tetrahydrodipicolinate synthase: G7078_09285.
4) (2S,4S)-4-Hydroxy-2,3,4,5-tetrahydrodipicolinate => 2,3,4,5-Tetrahydrodipicolinate. 2,3,4,5-Tetrahydrodipicolinate + NAD+ + H2O <=> (2S,4S)-4-Hydroxy-2,3,4,5-tetrahydrodipicolinate + NADH + H+ (R04198, EC 1.17.1.8). Catalysed by 4-hydroxy-tetrahydrodipicolinate reductase: G7078_05735. Alternatively: 2,3,4,5-Tetrahydrodipicolinate + NADP+ + H2O <=> (2S,4S)-4-Hydroxy-2,3,4,5-tetrahydrodipicolinate + NADPH + H+ (R04199, EC 1.17.1.8). Catalysed by 4-hydroxy-tetrahydrodipicolinate reductase: G7078_05735.
5) 2,3,4,5-Tetrahydrodipicolinate => N-Succinyl-2-L-amino-6-oxoheptanedioate. Succinyl-CoA + 2,3,4,5-Tetrahydrodipicolinate + H2O <=> CoA + N-Succinyl-2-L-amino-6-oxoheptanedioate (R04365, EC 2.3.1.117). Catalysed by 2,3,4,5-tetrahydropyridine-2,6-dicarboxylate N-succinyltransferase: dapD (G7078_01885).
6) N-Succinyl-2-L-amino-6-oxoheptanedioate => N-Succinyl-LL-2,6-diaminoheptanedioate. N-Succinyl-LL-2,6-diaminoheptanedioate + 2-Oxoglutarate <=> N-Succinyl-2-L-amino-6-oxoheptanedioate + L-Glutamate (R04475, EC 2.6.1.17). Catalysed by acetylornithine/N-succinyldiaminopimelate aminotransferase: G7078_08515.
7) N-Succinyl-LL-2,6-diaminoheptanedioate => LL-2,6-Diaminoheptanedioate. N-Succinyl-LL-2,6-diaminoheptanedioate + H2O <=> Succinate + LL-2,6-Diaminoheptanedioate (R02734, EC 3.5.1.18). Catalysed by succinyl-diaminopimelate desuccinylase: dapE (G7078_04805).
8) LL-2,6-Diaminoheptanedioate <=> meso-2,6-Diaminoheptanedioate (R02735, EC 5.1.1.7). Catalysed by diaminopimelate epimerase: G7078_07555.
9) meso-2,6-Diaminoheptanedioate => L-Lysine. Reaction R00451. No gene is listed for this step.

Valine/isoleucine biosynthesis, pyruvate => valine / 2-oxobutanoate => isoleucine (module M00019, partly present)
1) Pyruvate => (S)-2-Acetolactate. (S)-2-Acetolactate + CO2 <=> 2 Pyruvate (R00226, EC 2.2.1.6). Catalysed by acetolactate synthase I/II/III large subunit: G7078_09330.
2) (S)-2-Acetolactate <=> 3-Hydroxy-3-methyl-2-oxobutanoic acid (R05071, EC 1.1.1.86). Catalysed by ketol-acid reductoisomerase: ilvC (G7078_07130).
3) 3-Hydroxy-3-methyl-2-oxobutanoic acid => (R)-2,3-Dihydroxy-3-methylbutanoate. (R)-2,3-Dihydroxy-3-methylbutanoate + NADP+ <=> 3-Hydroxy-3-methyl-2-oxobutanoic acid + NADPH + H+ (R04440, EC 1.1.1.86). Catalysed by ketol-acid reductoisomerase: ilvC.
* Alternative to steps 2-3: (S)-2-Acetolactate => (R)-2,3-Dihydroxy-3-methylbutanoate. (R)-2,3-Dihydroxy-3-methylbutanoate + NADP+ <=> (S)-2-Acetolactate + NADPH + H+ (R04439, EC 1.1.1.86). Catalysed by ketol-acid reductoisomerase: ilvC.
4) (R)-2,3-Dihydroxy-3-methylbutanoate => 3-Methyl-2-oxobutanoic acid. Reaction R04441. No gene is listed for this step.
5) 3-Methyl-2-oxobutanoic acid <=> L-Valine. L-Valine + 2-Oxoglutarate <=> 3-Methyl-2-oxobutanoic acid + L-Glutamate (R01214, EC 2.6.1.42). Catalysed by branched-chain amino acid aminotransferase: G7078_07375.
6) New starting compound: 2-Oxobutanoate => (S)-2-Aceto-2-hydroxybutanoate. Pyruvate + 2-Oxobutanoate <=> (S)-2-Aceto-2-hydroxybutanoate + CO2 (R08648, EC 2.2.1.6). Catalysed by acetolactate synthase I/II/III large subunit: G7078_09330.
7) (S)-2-Aceto-2-hydroxybutanoate <=> (R)-3-Hydroxy-3-methyl-2-oxopentanoate (R05069, EC 1.1.1.86). Catalysed by ketol-acid reductoisomerase: ilvC.
8) (R)-3-Hydroxy-3-methyl-2-oxopentanoate => (R)-2,3-Dihydroxy-3-methylpentanoate. (R)-2,3-Dihydroxy-3-methylpentanoate + NADP+ <=> (R)-3-Hydroxy-3-methyl-2-oxopentanoate + NADPH + H+ (R05068, EC 1.1.1.86). Catalysed by ketol-acid reductoisomerase: ilvC.
9) (R)-2,3-Dihydroxy-3-methylpentanoate => (S)-3-Methyl-2-oxopentanoic acid. Reaction R05070. No gene is listed for this step.
10) (S)-3-Methyl-2-oxopentanoic acid <=> L-Isoleucine. L-Isoleucine + 2-Oxoglutarate <=> (S)-3-Methyl-2-oxopentanoic acid + L-Glutamate (R02199, EC 2.6.1.42). Catalysed by branched-chain amino acid aminotransferase: G7078_07375.

Tryptophan biosynthesis, chorismate => tryptophan (module M00023, partly present)
1) Chorismate => Anthranilate. Reaction R00985 or R00986. No gene is listed for this step.
2) Anthranilate => N-(5-Phospho-D-ribosyl)anthranilate. N-(5-Phospho-D-ribosyl)anthranilate + Diphosphate <=> Anthranilate + 5-Phospho-alpha-D-ribose 1-diphosphate (R01073, EC 2.4.2.18). Catalysed by anthranilate phosphoribosyltransferase: trpD (G7078_10345).
3) N-(5-Phospho-D-ribosyl)anthranilate <=> 1-(2-Carboxyphenylamino)-1-deoxy-D-ribulose 5-phosphate (R03509, EC 5.3.1.24). Catalysed by indole-3-glycerol phosphate synthase / phosphoribosylanthranilate isomerase: trpCF (G7078_10340).
4) 1-(2-Carboxyphenylamino)-1-deoxy-D-ribulose 5-phosphate => Indoleglycerol phosphate. 1-(2-Carboxyphenylamino)-1-deoxy-D-ribulose 5-phosphate <=> Indoleglycerol phosphate + CO2 + H2O (R03508, EC 4.1.1.48). Catalysed by indole-3-glycerol phosphate synthase / phosphoribosylanthranilate isomerase: trpCF.
5) Indoleglycerol phosphate => L-Tryptophan. L-Serine + Indoleglycerol phosphate <=> L-Tryptophan + D-Glyceraldehyde 3-phosphate + H2O (R02722, EC 4.2.1.20). Catalysed by tryptophan synthase alpha chain: trpA (G7078_10330); tryptophan synthase beta chain: trpB (G7078_10335).

Further reactions
* L-Cystathionine => L-Homocysteine. L-Cystathionine + H2O <=> L-Homocysteine + Ammonia + Pyruvate (R01286, EC 4.4.1.13). Catalysed by cysteine-S-conjugate beta-lyase: metC (G7078_07380).
* L-Homocysteine => L-Methionine. 5-Methyltetrahydrofolate + L-Homocysteine <=> Tetrahydrofolate + L-Methionine (R00946, EC 2.1.1.13). Catalysed by 5-methyltetrahydrofolate--homocysteine methyltransferase: metH (G7078_09735), G7078_09740.
* N-Acetyl-L-glutamate 5-semialdehyde => N-Acetylornithine. N-Acetylornithine + 2-Oxoglutarate <=> N-Acetyl-L-glutamate 5-semialdehyde + L-Glutamate (R02283, EC 2.6.1.11). Catalysed by acetylornithine/N-succinyldiaminopimelate aminotransferase: G7078_08515.
* Shikimate => Shikimate 3-phosphate. ATP + Shikimate <=> ADP + Shikimate 3-phosphate (R02412, EC 2.7.1.71). Catalysed by shikimate kinase: G7078_08630.
* L-Threonine => 2-Oxobutanoate. L-Threonine <=> 2-Oxobutanoate + Ammonia (R00996, EC 4.3.1.19). Catalysed by threonine dehydratase: G7078_06530, G7078_09720.
* L-Methionine => S-Adenosyl-L-methionine. Orthophosphate + Diphosphate + S-Adenosyl-L-methionine <=> ATP + L-Methionine + H2O (R00177, EC 2.5.1.6). Catalysed by S-adenosylmethionine synthetase: G7078_03905.
* O-Phospho-L-homoserine => L-Threonine. O-Phospho-L-homoserine + H2O <=> L-Threonine + Orthophosphate (R01466, EC 4.2.3.1). Catalysed by threonine synthase: G7078_03525.
* D-Fructose 6-phosphate <=> D-Fructose 1,6-bisphosphate. ATP + D-Fructose 6-phosphate <=> ADP + D-Fructose 1,6-bisphosphate (R00756, EC 2.7.1.11). Catalysed by 6-phosphofructokinase 2: G7078_06055.
* D-Fructose 1,6-bisphosphate <=> D-Glyceraldehyde 3-phosphate. D-Fructose 1,6-bisphosphate <=> Glycerone phosphate + D-Glyceraldehyde 3-phosphate (R01068, EC 4.1.2.13). Catalysed by fructose-bisphosphate aldolase, class I: G7078_04920.
* (S)-1-Pyrroline-5-carboxylate => L-Proline. L-Proline + NADP+ <=> (S)-1-Pyrroline-5-carboxylate + NADPH + H+ (R01251, EC 1.5.1.2). Catalysed by pyrroline-5-carboxylate reductase: G7078_07370.
* Phenylpyruvate => L-Phenylalanine. L-Phenylalanine + 2-Oxoglutarate <=> Phenylpyruvate + L-Glutamate (R00694, EC 2.6.1.57). Catalysed by aromatic-amino-acid transaminase: G7078_08085.
* 3-(4-Hydroxyphenyl)pyruvate => L-Tyrosine. L-Tyrosine + 2-Oxoglutarate <=> 3-(4-Hydroxyphenyl)pyruvate + L-Glutamate (R00734, EC 2.6.1.57). Catalysed by aromatic-amino-acid transaminase: G7078_08085.
* Prephenate => L-Arogenate. Oxaloacetate + L-Arogenate <=> L-Aspartate + Prephenate (R01731, EC 2.6.1.57). Catalysed by aromatic-amino-acid transaminase: G7078_08085.
* D-Ribose 5-phosphate => 5-Phospho-alpha-D-ribose 1-diphosphate. ATP + D-Ribose 5-phosphate <=> AMP + 5-Phospho-alpha-D-ribose 1-diphosphate (R01049, EC 2.7.6.1). Catalysed by ribose-phosphate pyrophosphokinase: G7078_01090.
* L-Aspartate => L-Asparagine. ATP + L-Aspartate + L-Glutamine + H2O <=> AMP + Diphosphate + L-Asparagine + L-Glutamate (R00578, EC 6.3.5.4). Catalysed by asparagine synthase (glutamine-hydrolysing): asnB (G7078_06225), asnB (G7078_06475).
* L-Glutamate => L-Glutamine. ATP + L-Glutamate + Ammonia <=> ADP + Orthophosphate + L-Glutamine (R00253, EC 6.3.1.2). Catalysed by glutamine synthetase: glnA (G7078_07950).
* L-Threonine <=> Glycine. L-Threonine <=> Glycine + Acetaldehyde (R00751, EC 4.1.2.48). Catalysed by threonine aldolase: G7078_02435.
* Glycine <=> L-Serine. 5,10-Methylenetetrahydrofolate + Glycine + H2O <=> Tetrahydrofolate + L-Serine (R00945, EC 2.1.2.1). Catalysed by glycine hydroxymethyltransferase: G7078_04520.
* L-Serine => Pyruvate. L-Serine <=> Pyruvate + Ammonia (R00220, EC 4.3.1.19). Catalysed by threonine dehydratase: G7078_06530, G7078_09720.
* (S)-1-Pyrroline-5-carboxylate => L-Proline. L-Proline + NAD+ <=> (S)-1-Pyrroline-5-carboxylate + NADH + H+ (R01248, EC 1.5.1.2). Catalysed by pyrroline-5-carboxylate reductase: G7078_07370.
* O-Phospho-L-serine => L-Cysteine. O-Phospho-L-serine + Hydrogen sulfide <=> L-Cysteine + Orthophosphate (R07274, EC 2.5.1.47). Catalysed by cysteine synthase: cysK.
* L-Leucine <=> 4-Methyl-2-oxopentanoate. L-Leucine + 2-Oxoglutarate <=> 4-Methyl-2-oxopentanoate + L-Glutamate (R01090, EC 2.6.1.42). Catalysed by branched-chain amino acid aminotransferase: G7078_07375.

Modules complete in this genome
* Serine biosynthesis, glycerate-3P => serine (M00020)
* Cysteine biosynthesis, serine => cysteine (M00021)
* Citrate cycle, first carbon oxidation, oxaloacetate => 2-oxoglutarate (M00010)
* Glycolysis, core module involving three-carbon compounds (M00002)
* PRPP biosynthesis, ribose-5P => PRPP (M00005)
* Pentose phosphate pathway, non-oxidative phase, fructose-6P => ribose-5P (M00007)
